Cofactor and Prosthetic Group Biosynthesis in Syntrophus gentianae DSM 8423
Subsystem of EMBL GEMs Syntrophus gentianae DSM 8423, a genome-scale metabolic model of Syntrophus gentianae DSM 8423. It holds 121 reactions and 101 genes.
The model file names no subsystems; reactions are grouped by the subsystem or pathway that their identifiers have in BiGG, VMH, KEGG or MetaCyc, so a group may be only a fragment of its pathway.

1. 4-aminobenzoate synthase (ADCL), EC 4.1.3.38
   4-amino-4-deoxychorismate → 4-Aminobenzoate + H+ + Pyruvate  (cytosol)
   Genes: WP_093883181.1

2. Dihydropteroate synthase (DHPS2), EC 2.5.1.15
   4-Aminobenzoate + 6-hydroxymethyl-dihydropterin pyrophosphate → Dihydropteroate + Diphosphate  (cytosol)
   Genes: WP_093883264.1

3. Dihydrofolate synthase (DHFS), EC 6.3.2.17
   ATP + Dihydropteroate + L-Glutamate → ADP + 7,8-Dihydrofolate + H+ + Phosphate  (cytosol)
   Genes: WP_093881980.1 or WP_093883264.1

4. Dihydrofolate reductase (DHFR), EC 1.5.1.3
   7,8-Dihydrofolate + H+ + Nicotinamide adenine dinucleotide phosphate - reduced ⇌ Nicotinamide adenine dinucleotide phosphate + 5,6,7,8-Tetrahydrofolate  (cytosol)

5. 1-deoxy-D-xylulose 5-phosphate synthase (DXPS), EC 2.2.1.7
   Glyceraldehyde 3-phosphate + H+ + Pyruvate → CO2 + 1-deoxy-D-xylulose 5-phosphate  (cytosol)
   Genes: WP_093883071.1

6. 1-deoxy-D-xylulose reductoisomerase (DXPRIi), EC 1.1.1.267
   1-deoxy-D-xylulose 5-phosphate + H+ + Nicotinamide adenine dinucleotide phosphate - reduced → 2-C-methyl-D-erythritol 4-phosphate + Nicotinamide adenine dinucleotide phosphate  (cytosol)
   Genes: WP_093884329.1

7. 2-C-methyl-D-erythritol 4-phosphate cytidylyltransferase (MEPCT), EC 2.7.7.60
   2-C-methyl-D-erythritol 4-phosphate + CTP + H+ → 4-(cytidine 5'-diphospho)-2-C-methyl-D-erythritol + Diphosphate  (cytosol)
   Genes: WP_093884743.1

8. 4-(cytidine 5'-diphospho)-2-C-methyl-D-erythritol kinase (CDPMEK), EC 2.7.1.148
   4-(cytidine 5'-diphospho)-2-C-methyl-D-erythritol + ATP → 2-phospho-4-(cytidine 5'-diphospho)-2-C-methyl-D-erythritol + ADP + H+  (cytosol)
   Genes: WP_093883817.1

9. 2-C-methyl-D-erythritol 2,4-cyclodiphosphate synthase (MECDPS), EC 4.6.1.12
   2-phospho-4-(cytidine 5'-diphospho)-2-C-methyl-D-erythritol → 2-C-methyl-D-erythritol 2,4-cyclodiphosphate + CMP  (cytosol)
   Genes: WP_093884727.1

10. 2C-methyl-D-erythritol 2,4 cyclodiphosphate dehydratase (MECDPDH2)
   2-C-methyl-D-erythritol 2,4-cyclodiphosphate + Nicotinamide adenine dinucleotide - reduced → 1-hydroxy-2-methyl-2-(E)-butenyl 4-diphosphate + H2O + Nicotinamide adenine dinucleotide  (cytosol)
   Genes: WP_093882697.1 or WP_093884339.1

11. 1-hydroxy-2-methyl-2-(E)-butenyl 4-diphosphate reductase (dmpp) (DMPPS), EC 1.17.1.2
   H+ + 1-hydroxy-2-methyl-2-(E)-butenyl 4-diphosphate + Nicotinamide adenine dinucleotide - reduced → Dimethylallyl diphosphate + H2O + Nicotinamide adenine dinucleotide  (cytosol)
   Genes: WP_093883072.1 or WP_093883366.1

12. Dimethylallyltranstransferase (DMATT), EC 2.5.1.1
   Dimethylallyl diphosphate + Isopentenyl diphosphate → Geranyl diphosphate + Diphosphate  (cytosol)
   Genes: WP_093882045.1 or WP_093883070.1

13. Geranyltranstransferase (GRTT), EC 2.5.1.10
   Geranyl diphosphate + Isopentenyl diphosphate → Farnesyl diphosphate + Diphosphate  (cytosol)
   Genes: WP_093882045.1 or WP_093883070.1

14. Octaprenyl pyrophosphate synthase (OCTDPS), EC 2.5.1.90
   Farnesyl diphosphate + 5 Isopentenyl diphosphate → All-trans-Octaprenyl diphosphate + 5 Diphosphate  (cytosol)
   Genes: WP_093882045.1

15. 1,4-dihydroxy-2-naphthoate octaprenyltransferase (DHNAOT)
   1,4-Dihydroxy-2-naphthoate + All-trans-Octaprenyl diphosphate → 2-Demethylmenaquinone 8 + CO2 + H+ + Diphosphate  (cytosol)
   Genes: WP_093882523.1

16. S-adenosylmethione:2-demethylmenaquinone methyltransferase (AMMQT8_2)
   2-Demethylmenaquinone 8 + S-Adenosyl-L-methionine → S-Adenosyl-L-homocysteine + H+ + Menaquinone 8  (cytosol)
   Genes: WP_093884488.1

17. L-aspartate oxidase (ASPO4)
   L-Aspartate + Menaquinone 8 → H+ + Iminoaspartate + Menaquinol 8  (cytosol)
   Genes: WP_093882569.1

18. Quinolinate synthase (QULNS), EC 2.5.1.72
   Dihydroxyacetone phosphate + Iminoaspartate → 2 H2O + Phosphate + Quinolinate  (cytosol)
   Genes: WP_093883475.1 or WP_093883858.1

19. Nicotinate-nucleotide diphosphorylase (carboxylating) (NNDPR), EC 2.4.2.19
   2 H+ + 5-Phospho-alpha-D-ribose 1-diphosphate + Quinolinate → CO2 + Nicotinate D-ribonucleotide + Diphosphate  (cytosol)
   Genes: WP_093884163.1

20. 1,4-dihydroxy-2-naphthoate octaprenyltransferase (DHNAOT4), EC 2.5.1.74
   1,4-Dihydroxy-2-naphthoate + H+ + All-trans-Octaprenyl diphosphate → 2-Demethylmenaquinol 8 + CO2 + Diphosphate  (cytosol)
   Genes: WP_093882523.1

21. S-adenosylmethione:2-demthylmenaquinole methyltransferase (menaquinone 8) (AMMQLT8), EC 2.1.1.163
   2-Demethylmenaquinol 8 + S-Adenosyl-L-methionine → S-Adenosyl-L-homocysteine + H+ + Menaquinol 8  (cytosol)
   Genes: WP_093882490.1 or WP_093884488.1

22. Undecaprenyl diphosphate synthase (UDCPDPS), EC 2.5.1, 2.5.1.31, 2.5.1.
   Farnesyl diphosphate + 8 Isopentenyl diphosphate → 8 Diphosphate + Undecaprenyl diphosphate  (cytosol)
   Genes: WP_093884327.1

23. 1-hydroxy-2-methyl-2-(E)-butenyl 4-diphosphate reductase (ipdp) (IPDPS), EC 1.17.1.2
   H+ + 1-hydroxy-2-methyl-2-(E)-butenyl 4-diphosphate + Nicotinamide adenine dinucleotide - reduced → H2O + Isopentenyl diphosphate + Nicotinamide adenine dinucleotide  (cytosol)
   Genes: WP_093883072.1 or WP_093883366.1

24. Thiazole phosphate synthesis (THZPSN)
   ATP + L-Cysteine + 1-deoxy-D-xylulose 5-phosphate + L-Tyrosine → 4-Methyl-5-(2-phosphoethyl)-thiazole + L-Alanine + AMP + CO2 + H+ + H2O + Diphosphate + 4-Hydroxy-benzyl alcohol  (cytosol)
   Genes: WP_093883718.1 or WP_093883719.1 or WP_093884155.1

25. Thiamine-phosphate diphosphorylase (TMPPP), EC 2.5.1.3
   2-Methyl-4-amino-5-hydroxymethylpyrimidine diphosphate + 4-Methyl-5-(2-phosphoethyl)-thiazole + H+ → Diphosphate + Thiamin monophosphate  (cytosol)
   Genes: WP_093882487.1 or WP_093883386.1

26. Thiamine-phosphate kinase (TMPK), EC 2.7.4.16
   ATP + Thiamin monophosphate → ADP + Thiamine diphosphate  (cytosol)

27. 2-oxoglutarate decarboxylase (OXGDC2), EC 4.1.1.71
   2-Oxoglutarate + H+ + Thiamine diphosphate → CO2 + Succinate semialdehyde-thiamin diphosphate anion  (cytosol)
   Genes: WP_093884448.1

28. 2-succinyl-6-hydroxy-2,4-cyclohexadiene 1-carboxylate synthase (SHCHCS2)
   Isochorismate + Succinate semialdehyde-thiamin diphosphate anion → 2-Succinyl-6-hydroxy-2,4-cyclohexadiene-1-carboxylate + Pyruvate + Thiamine diphosphate  (cytosol)
   Genes: WP_093884448.1

29. O-succinylbenzoate-CoA synthase (SUCBZS), EC 4.2.1.113
   2-Succinyl-6-hydroxy-2,4-cyclohexadiene-1-carboxylate → H2O + O-Succinylbenzoate  (cytosol)
   Genes: WP_093882526.1

30. O-succinylbenzoate-CoA ligase (SUCBZL), EC 6.2.1.26
   ATP + Coenzyme A + O-Succinylbenzoate → AMP + Diphosphate + O-Succinylbenzoyl-CoA  (cytosol)
   Genes: WP_093882525.1

31. Naphthoate synthase (NPHS), EC 4.1.3.36
   O-Succinylbenzoyl-CoA → Coenzyme A + 1,4-Dihydroxy-2-naphthoate  (cytosol)
   Genes: WP_093884447.1

32. Thiazole phosphate synthesis (THZPSN3)
   ATP + Dehydroglycine + 1-deoxy-D-xylulose 5-phosphate + H+ + IscS with bound sulfur + Nicotinamide adenine dinucleotide phosphate - reduced → 4-Methyl-5-(2-phosphoethyl)-thiazole + AMP + CO2 + 2 H2O + IscS sulfur acceptor protein + Nicotinamide adenine dinucleotide phosphate + Diphosphate  (cytosol)

33. ISC Cysteine desulfuration (ICYSDS)
   L-Cysteine + IscS sulfur acceptor protein → L-Alanine + IscS with bound sulfur  (cytosol)
   Genes: WP_093883486.1 or WP_093883788.1

34. ISC [2Fe-2S] regeneration (I2FE2SR)
   [2Fe-1S] desulfurated iron-sulfur cluster + IscS with bound sulfur + IscU scaffold protein → 4 H+ + IscS sulfur acceptor protein + IscU with bound [2Fe-2S] cluster  (cytosol)
   Genes: (WP_093882182.1 and WP_093883486.1) or (WP_093883486.1 and WP_093883787.1) or (WP_093883787.1 and WP_093883788.1)

35. ISC [2Fe-2S] Synthesis II (I2FE2SS2)
   Flavin adenine dinucleotide reduced + 2 Fe2+ + 2 IscS with bound sulfur + IscU with bound [2Fe-2S] cluster → Flavin adenine dinucleotide oxidized + 6 H+ + 2 IscS sulfur acceptor protein + IscU with two bound [2Fe-2S] clusters  (cytosol)
   Genes: (WP_093883486.1 and WP_093883787.1) or (WP_093883787.1 and WP_093883788.1)

36. ISC [4Fe-4S] Reduction (I4FE4SR)
   Flavin adenine dinucleotide reduced + 2 H+ + IscU with two bound [2Fe-2S] clusters → Flavin adenine dinucleotide oxidized + IscU with bound [4Fe-4S] cluster  (cytosol)
   Genes: WP_093882182.1 or (WP_093883486.1 and WP_093883787.1) or (WP_093883787.1 and WP_093883788.1)

37. ISC [4Fe-4S] Transfer (I4FE4ST)
   4 H+ + IscU with bound [4Fe-4S] cluster → [4Fe-4S] iron-sulfur cluster + IscU scaffold protein  (cytosol)
   Genes: (WP_093882182.1 and WP_093884407.1) or (WP_093883486.1 and WP_093883787.1) or (WP_093883787.1 and WP_093883788.1)

38. Lipoate synthase (LIPOS)
   [4Fe-4S] iron-sulfur cluster + 2 S-Adenosyl-L-methionine + H+ + Nicotinamide adenine dinucleotide + Octanoate (protein bound) → [2Fe-2S] iron-sulfur cluster + 2 5'-Deoxyadenosine + 2 Fe2+ + Lipoate (protein bound) + 2 L-Methionine + Nicotinamide adenine dinucleotide - reduced  (cytosol)
   Genes: WP_093883599.1

39. Biotin synthase (BTS5)
   [2Fe-2S] iron-sulfur cluster + S-Adenosyl-L-methionine + Dethiobiotin → [2Fe-1S] desulfurated iron-sulfur cluster + Biotin + 5'-Deoxyadenosine + H+ + L-Methionine  (cytosol)
   Genes: WP_093883548.1

40. Biotin synthase (BTS3r), EC 2.8.1.6
   Dethiobiotin + 2 Sulfur ⇌ Biotin + Hydrogen sulfide  (cytosol)
   Genes: WP_093884154.1

41. 5'-deoxyadenosine nuclosidase (5DOAN)
   5'-Deoxyadenosine + H2O → 5'-deoxyribose + Adenine  (cytosol)

42. Ferrochelatase (FCLT), EC 4.99.1.1
   Fe2+ + Protoporphyrin → 2 H+ + Protoheme  (cytosol)

43. Sirohydrochlorin ferrochelatase (SHCHF), EC 4.99.1.4
   Fe2+ + Sirohydrochlorin → 3 H+ + Siroheme  (cytosol)
   Genes: WP_093884664.1

44. ISC [2Fe-2S] Transfer (I2FE2ST)
   4 H+ + IscU with bound [2Fe-2S] cluster → [2Fe-2S] iron-sulfur cluster + IscU scaffold protein  (cytosol)
   Genes: (WP_093882182.1 and WP_093884407.1) or (WP_093883486.1 and WP_093883787.1) or (WP_093883787.1 and WP_093883788.1)

45. MoaD sulfuration (nadh, assumed) (MOADSUx)
   IscS with bound sulfur + MoaD Protein with bound AMP + Nicotinamide adenine dinucleotide - reduced → AMP + IscS sulfur acceptor protein + MoaD Protein with thiocarboxylate + Nicotinamide adenine dinucleotide  (cytosol)
   Genes: (WP_093882869.1 and WP_093883486.1) or (WP_093882869.1 and WP_093883788.1)

46. Molybdopterin synthase (MPTS)
   Cyclic pyranopterin monophosphate + Cu2+ + 2 MoaD Protein with thiocarboxylate → 5 H+ + 2 MoaD Protein with carboxylate + Molybdopterin  (cytosol)
   Genes: WP_093882869.1 and WP_093883484.1

47. Molybdopterin synthase sulfurylase (MPTSS)
   ATP + H+ + MoaD Protein with carboxylate → MoaD Protein with bound AMP + Diphosphate  (cytosol)
   Genes: WP_093882870.1

48. Molybdopterin adenylyltransferase (MPTAT), EC 2.7.7.75
   ATP + H+ + Molybdopterin → Adenylated molybdopterin + Diphosphate  (cytosol)
   Genes: WP_093883308.1

49. Bis-molybdenum cofactor synthase (BMOCOS)
   Molybdenum cofactor + Adenylated molybdopterin → AMP + Bis-molybdenum cofactor + Cu2+  (cytosol)
   Genes: WP_093883859.1 or WP_093884300.1 or WP_093884771.1

50. Bis-molybdopterin guanine dinucleotide synthase (single GDP) (BMOGDS1)
   Bis-molybdenum cofactor + GTP + H+ → Bis-molybdopterin mono-guanine dinucleotide + Diphosphate  (cytosol)
   Genes: WP_093882495.1 or WP_093884078.1

51. Bis-molybdopterin guanine dinucleotide synthase (BMOGDS2)
   Bis-molybdopterin mono-guanine dinucleotide + GTP + H+ → Bis-molybdopterin guanine dinucleotide + Diphosphate  (cytosol)
   Genes: WP_093882495.1 or WP_093884078.1

52. Molybdenum cofactor synthase (MOCOS)
   2 H+ + Molybdate + Adenylated molybdopterin → AMP + Cu2+ + H2O + Molybdenum cofactor  (cytosol)
   Genes: WP_093883859.1 or WP_093884300.1 or WP_093884771.1

53. 4-amino-2-methyl-5-phosphomethylpyrimidine synthetase (AMPMS2)
   5-amino-1-(5-phospho-D-ribosyl)imidazole + H2O + Nicotinamide adenine dinucleotide → 4-Amino-2-methyl-5-phosphomethylpyrimidine + 2 Formate + 3 H+ + Nicotinamide adenine dinucleotide - reduced  (cytosol)
   Genes: WP_093883387.1

54. Phosphomethylpyrimidine kinase (PMPK), EC 2.7.4.7
   4-Amino-2-methyl-5-phosphomethylpyrimidine + ATP → 2-Methyl-4-amino-5-hydroxymethylpyrimidine diphosphate + ADP  (cytosol)
   Genes: WP_093883386.1

55. Aspartate 1-decarboxylase (ASP1DC), EC 4.1.1.15
   L-Aspartate + H+ → Beta-Alanine + CO2  (cytosol)
   Genes: WP_093883356.1 or WP_093884621.1

56. Pantothenate synthase (PANTS), EC 6.3.2.1
   Beta-Alanine + ATP + (R)-Pantoate → AMP + H+ + (R)-Pantothenate + Diphosphate  (cytosol)
   Genes: WP_093883448.1

57. Pantothenate kinase (PNTK), EC 2.7.1.33
   ATP + (R)-Pantothenate → D-4'-Phosphopantothenate + ADP + H+  (cytosol)
   Genes: WP_093884161.1

58. L-aspartate oxidase (ASPO3)
   L-Aspartate + Ubiquinone-8 → H+ + Iminoaspartate + Ubiquinol-8  (cytosol)
   Genes: WP_093882569.1

59. L-aspartate oxidase (ASPO5), EC 1.5.99
   L-Aspartate + Fumarate → H+ + Iminoaspartate + Succinate  (cytosol)
   Genes: WP_093882569.1

60. L-aspartate oxidase (ASPO6), EC 1.4.3.16
   L-Aspartate + O2 → H+ + Hydrogen peroxide + Iminoaspartate  (cytosol)
   Genes: WP_093882569.1

61. Cyclic pyranopterin monophosphate synthase (CPMPS), EC 4.1.99.18
   GTP + H2O → Cyclic pyranopterin monophosphate + Diphosphate  (cytosol)

62. 3,4-Dihydroxy-2-butanone-4-phosphate synthase (DB4PS), EC 4.1.99.12
   D-Ribulose 5-phosphate → 3,4-dihydroxy-2-butanone 4-phosphate + Formate + H+  (cytosol)
   Genes: WP_093884378.1

63. Riboflavin synthase (RBFSa), EC 2.5.1.78
   4-(1-D-Ribitylamino)-5-aminouracil + 3,4-dihydroxy-2-butanone 4-phosphate → 6,7-Dimethyl-8-(1-D-ribityl)lumazine + 2 H2O + Phosphate  (cytosol)
   Genes: WP_093884377.1 or (WP_093884377.1 and WP_093884379.1)

64. Riboflavin synthase (RBFSb), EC 2.5.1.9
   2 6,7-Dimethyl-8-(1-D-ribityl)lumazine → 4-(1-D-Ribitylamino)-5-aminouracil + Riboflavin  (cytosol)
   Genes: WP_093884377.1 and WP_093884379.1

65. Riboflavin kinase (RBFK), EC 2.7.1.26
   ATP + Riboflavin → ADP + FMN + H+  (cytosol)
   Genes: WP_093882856.1

66. FMN adenylyltransferase (FMNAT), EC 2.7.7.2
   ATP + FMN + H+ → Flavin adenine dinucleotide oxidized + Diphosphate  (cytosol)
   Genes: WP_093882856.1

67. FMN reductase (FMNRx), EC 1.5.1.42
   FMN + H+ + Nicotinamide adenine dinucleotide - reduced → Reduced FMN + Nicotinamide adenine dinucleotide  (cytosol)
   Genes: WP_093882098.1 or WP_093884321.1

68. FMN reductase (FMNRx2), EC 1.5.1.39
   FMN + H+ + Nicotinamide adenine dinucleotide phosphate - reduced → Reduced FMN + Nicotinamide adenine dinucleotide phosphate  (cytosol)
   Genes: WP_093882098.1

69. Erythrose 4-phosphate dehydrogenase (E4PD), EC 1.2.1.72
   D-Erythrose 4-phosphate + H2O + Nicotinamide adenine dinucleotide ⇌ 4-Phospho-D-erythronate + 2 H+ + Nicotinamide adenine dinucleotide - reduced  (cytosol)
   Genes: WP_093881889.1

70. Erythronate 4-phosphate (4per) dehydrogenase (PERD), EC 1.1.1.290
   4-Phospho-D-erythronate + Nicotinamide adenine dinucleotide ⇌ H+ + Nicotinamide adenine dinucleotide - reduced + 2-Oxo-3-hydroxy-4-phosphobutanoate  (cytosol)
   Genes: WP_093883118.1

71. O-Phospho-4-hydroxy-L-threonine:2-oxoglutarate aminotransferase (OHPBAT), EC 2.6.1.52
   L-Glutamate + 2-Oxo-3-hydroxy-4-phosphobutanoate ⇌ 2-Oxoglutarate + O-Phospho-4-hydroxy-L-threonine  (cytosol)

72. 2-succinyl-5-enolpyruvyl-6-hydroxy-3-cyclohexene-1-carboxylate synthase (SEPHCHCS), EC 2.2.1.9
   2-Oxoglutarate + H+ + Isochorismate → 2-succinyl-5-enolpyruvyl-6-hydroxy-3-cyclohexene-1-carboxylate + CO2  (cytosol)
   Genes: WP_093884448.1

73. 2-succinyl-6-hydroxy-2,4-cyclohexadiene 1-carboxylate synthase (SHCHCS3), EC 4.2.99.20
   2-succinyl-5-enolpyruvyl-6-hydroxy-3-cyclohexene-1-carboxylate → 2-Succinyl-6-hydroxy-2,4-cyclohexadiene-1-carboxylate + Pyruvate  (cytosol)
   Genes: WP_093882524.1

74. 4-Hydroxy-L-threonine synthase (4HTHRS), EC 4.2.3.1
   H2O + O-Phospho-4-hydroxy-L-threonine → 4-Hydroxy-L-threonine + Phosphate  (cytosol)
   Genes: WP_093882325.1

75. 4-Hydroxy-L-threonine kinase (4HTHRK), EC 2.7.1
   4-Hydroxy-L-threonine + ATP → ADP + H+ + O-Phospho-4-hydroxy-L-threonine  (cytosol)

76. GDP diphosphokinase (GDPDPK), EC 2.7.6.5
   ATP + GDP → AMP + H+ + Guanosine 3',5'-bis(diphosphate)  (cytosol)
   Genes: WP_093884341.1

77. Guanosine-3',5'-bis(diphosphate) 3'-diphosphatase (PPGPPDP), EC 3.1.7.2
   H2O + Guanosine 3',5'-bis(diphosphate) → GDP + Diphosphate  (cytosol)
   Genes: WP_093882785.1

78. GTP cyclohydrolase I (GTPCI), EC 3.5.4.16
   GTP + H2O → 2-Amino-4-hydroxy-6-(erythro-1,2,3-trihydroxypropyl)dihydropteridine triphosphate + Formate + H+  (cytosol)
   Genes: WP_093882953.1 or WP_093883256.1

79. Dihydroneopterin triphosphate pyrophosphatase (DNTPPA), EC 3.6.1.67
   2-Amino-4-hydroxy-6-(erythro-1,2,3-trihydroxypropyl)dihydropteridine triphosphate + H2O → Dihydroneopterin monophosphate + H+ + Diphosphate  (cytosol)
   Genes: WP_093881913.1 or WP_093882428.1 or WP_093882701.1

80. Dihydroneopterin monophosphate dephosphorylase (DNMPPA), EC 3.6.1.-
   Dihydroneopterin monophosphate + H2O → Dihydroneopterin + Phosphate  (cytosol)
   Genes: WP_093881913.1 or WP_093882701.1 or WP_093882881.1

81. Dihydroneopterin aldolase reversible (DHNPA2r), EC 4.1.2.25
   Dihydroneopterin ⇌ 6-hydroxymethyl dihydropterin + Glycolaldehyde  (cytosol)
   Genes: WP_093882624.1

82. 6-hydroxymethyl-dihydropterin pyrophosphokinase (HPPK2), EC 2.7.6.3
   6-hydroxymethyl dihydropterin + ATP → 6-hydroxymethyl-dihydropterin pyrophosphate + AMP + H+  (cytosol)
   Genes: WP_093882626.1

83. GTP cyclohydrolase II (25drapp) (GTPCII2), EC 3.5.4.25
   GTP + 3 H2O → 2,5-Diamino-6-(ribosylamino)-4-(3H)-pyrimidinone 5'-phosphate + Formate + 2 H+ + Diphosphate  (cytosol)
   Genes: WP_093884378.1

84. Diaminohydroxyphosphoribosylaminopryrimidine deaminase (25drapp) (DHPPDA2), EC 3.5.4.26
   2,5-Diamino-6-(ribosylamino)-4-(3H)-pyrimidinone 5'-phosphate + H+ + H2O → 5-Amino-6-(5'-phosphoribosylamino)uracil + Ammonium  (cytosol)
   Genes: WP_093884055.1

85. 5-amino-6-(5-phosphoribosylamino)uracil reductase (APRAUR), EC 1.1.1.193
   5-Amino-6-(5'-phosphoribosylamino)uracil + H+ + Nicotinamide adenine dinucleotide phosphate - reduced → 5-Amino-6-(5'-phosphoribitylamino)uracil + Nicotinamide adenine dinucleotide phosphate  (cytosol)
   Genes: WP_093884055.1

86. Pyrimidine phosphatase (PMDPHT), EC 3.1.3.-
   5-Amino-6-(5'-phosphoribitylamino)uracil + H2O → 4-(1-D-Ribitylamino)-5-aminouracil + Phosphate  (cytosol)

87. GTP diphosphokinase (GTPDPK), EC 2.7.6.5
   ATP + GTP → AMP + Guanosine 3'-diphosphate 5'-triphosphate + H+  (cytosol)
   Genes: WP_093884341.1

88. Guanosine 3'-diphosphate 5'-triphosphate 3'-diphosphatase (GDPTPDP), EC 3.1.7.2
   Guanosine 3'-diphosphate 5'-triphosphate + H2O → GTP + Diphosphate  (cytosol)
   Genes: WP_093882785.1

89. Hydroxymethylpyrimidine kinase (ATP) (HMPK1), EC 2.7.1.49
   4-Amino-5-hydroxymethyl-2-methylpyrimidine + ATP → 4-Amino-2-methyl-5-phosphomethylpyrimidine + ADP + H+  (cytosol)
   Genes: WP_093883386.1

90. Isochorismate synthase (ICHORS), EC 5.4.4.2
   Chorismate ⇌ Isochorismate  (cytosol)
   Genes: WP_093884449.1

91. Isochorismatase (ICHORT), EC 3.3.2.1
   H2O + Isochorismate → 2,3-Dihydro-2,3-dihydroxybenzoate + Pyruvate  (cytosol)
   Genes: WP_093882480.1 or WP_093884916.1

92. 2,3-dihydro-2,3-dihydroxybenzoate dehydrogenase (DHBD), EC 1.3.1.28
   2,3-Dihydro-2,3-dihydroxybenzoate + Nicotinamide adenine dinucleotide ⇌ 2,3-Dihydroxybenzoate + H+ + Nicotinamide adenine dinucleotide - reduced  (cytosol)

93. 2,3-dihydroxybenzoate adenylate synthase (DHBS), EC 2.7.7.58
   2,3-Dihydroxybenzoate + ATP + H+ → (2,3-Dihydroxybenzoyl)adenylate + Diphosphate  (cytosol)
   Genes: WP_093882477.1

94. Enterochelin synthase (ENTCS_1)
   3 (2,3-Dihydroxybenzoyl)adenylate + 3 L-seryl-AMP → 6 AMP + Enterochelin + 6 H+  (cytosol)

95. Lipoyl(octanoyl) transferase (LIPOCT)
   H+ + Octanoyl-ACP (n-C8:0ACP) → Acyl carrier protein + Octanoate (protein bound)  (cytosol)
   Genes: WP_093883598.1

96. 3-methyl-2-oxobutanoate hydroxymethyltransferase (MOHMT), EC 2.1.2.11
   3-Methyl-2-oxobutanoate + H2O + 5,10-Methylenetetrahydrofolate → 2-Dehydropantoate + 5,6,7,8-Tetrahydrofolate  (cytosol)
   Genes: WP_093884167.1

97. 2-dehydropantoate 2-reductase (DPR), EC 1.1.1.169
   2-Dehydropantoate + H+ + Nicotinamide adenine dinucleotide phosphate - reduced → Nicotinamide adenine dinucleotide phosphate + (R)-Pantoate  (cytosol)

98. NAD diphosphatase (NADDP), EC 3.6.1.9
   H2O + Nicotinamide adenine dinucleotide → AMP + 2 H+ + NMN  (cytosol)
   Genes: WP_093883302.1 or WP_093884696.1

99. Nicotinamide-nucleotide adenylyltransferase (NMNAT), EC 2.7.7.18
   ATP + H+ + NMN → Nicotinamide adenine dinucleotide + Diphosphate  (cytosol)
   Genes: WP_093882881.1 or WP_093883964.1

100. NAD kinase (NADK), EC 2.7.1.23
   ATP + Nicotinamide adenine dinucleotide → ADP + H+ + Nicotinamide adenine dinucleotide phosphate  (cytosol)
   Genes: WP_093883395.1

101. Nicotinamidase (NNAM), EC 3.5.1.19
   H2O + Nicotinamide → Nicotinate + Ammonium  (cytosol)
   Genes: WP_093882480.1 or WP_093884818.1

102. Phosphopantothenoylcysteine decarboxylase (PPCDC), EC 4.1.1.36
   N-((R)-4-Phosphopantothenoyl)-L-cysteine + H+ → CO2 + Pantetheine 4'-phosphate  (cytosol)
   Genes: WP_093883286.1

103. Pantetheine-phosphate adenylyltransferase (PTPATi), EC 2.7.7.3
   ATP + H+ + Pantetheine 4'-phosphate → Dephospho-CoA + Diphosphate  (cytosol)
   Genes: WP_093884336.1

104. Dephospho-CoA kinase (DPCOAK), EC 2.7.1.24
   ATP + Dephospho-CoA → ADP + Coenzyme A + H+  (cytosol)
   Genes: WP_093882938.1

105. (L-seryl)adenylate synthase (SERASr)
   ATP + H+ + L-Serine ⇌ Diphosphate + L-seryl-AMP  (cytosol)
   Genes: WP_093884207.1

106. Tyrosine lyase (TYRL), EC 4.1.99.19
   S-Adenosyl-L-methionine + Nicotinamide adenine dinucleotide phosphate - reduced + L-Tyrosine → P-Cresol + 5'-Deoxyadenosine + Dehydroglycine + H+ + L-Methionine + Nicotinamide adenine dinucleotide phosphate  (cytosol)
   Genes: WP_093883719.1

107. Coproporphyrinogen oxidase (O2 required) (CPPPGO), EC 1.3.3.3
   Coproporphyrinogen III + 2 H+ + O2 → 2 CO2 + 2 H2O + Protoporphyrinogen IX  (cytosol)
   Genes: WP_093881935.1

108. Protoporphyrinogen oxidase (aerobic) (PPPGO), EC 1.3.3.4
   1.5 O2 + Protoporphyrinogen IX → 3 H2O + Protoporphyrin  (cytosol)
   Genes: WP_093881874.1

109. Glutamate-1-semialdehyde aminotransferase (G1SAT), EC 5.4.3.8
   L-Glutamate 1-semialdehyde ⇌ 5-Amino-4-oxopentanoate  (cytosol)
   Genes: WP_093884064.1

110. Porphobilinogen synthase (PPBNGS), EC 4.2.1.24
   2 5-Amino-4-oxopentanoate → H+ + 2 H2O + Porphobilinogen  (cytosol)
   Genes: WP_093884650.1

111. Hydroxymethylbilane synthase (HMBS), EC 4.3.1.8
   H2O + 4 Porphobilinogen → Hydroxymethylbilane + 4 Ammonium  (cytosol)
   Genes: WP_093884661.1

112. Uroporphyrinogen-III synthase (UPP3S), EC 4.2.1.75
   Hydroxymethylbilane → H2O + Uroporphyrinogen III  (cytosol)
   Genes: WP_093884660.1

113. Uroporphyrinogen methyltransferase (UPP3MT), EC 2.1.1.107
   2 S-Adenosyl-L-methionine + Uroporphyrinogen III → 2 S-Adenosyl-L-homocysteine + Dihydrosirohydrochlorin + H+  (cytosol)
   Genes: WP_093884660.1

114. Sirohydrochlorin dehydrogenase (NAD) (SHCHD2), EC 1.3.1.76
   Dihydrosirohydrochlorin + Nicotinamide adenine dinucleotide → H+ + Nicotinamide adenine dinucleotide - reduced + Sirohydrochlorin  (cytosol)
   Genes: WP_093884664.1

115. Uroporphyrinogen decarboxylase (uroporphyrinogen III) (UPPDC1), EC 4.1.1.37
   4 H+ + Uroporphyrinogen III → 4 CO2 + Coproporphyrinogen III  (cytosol)

116. Glutamyl-tRNA reductase (GLUTRR), EC 1.2.1.70
   L-Glutamyl-tRNA(Glu) + H+ + Nicotinamide adenine dinucleotide phosphate - reduced → L-Glutamate 1-semialdehyde + Nicotinamide adenine dinucleotide phosphate + TRNA (Glu)  (cytosol)
   Genes: WP_093884662.1

117. Glutamyl-tRNA synthetase (GLUTRS), EC 6.1.1.24
   ATP + L-Glutamate + TRNA (Glu) → AMP + L-Glutamyl-tRNA(Glu) + Diphosphate  (cytosol)
   Genes: WP_093884388.1 or WP_093884742.1

118. Hypothetical enyme (HYPOE), EC 3.1.3.74
   H2O + Pyridoxamine 5'-phosphate → Phosphate + Pyridoxamine  (cytosol)
   Genes: WP_093882462.1 or WP_093882467.1

119. Pyridoxamine kinase (PYDAMK), EC 2.7.1.35
   ATP + Pyridoxamine → ADP + H+ + Pyridoxamine 5'-phosphate  (cytosol)

120. Pyridoxine 5-phosphate phosphatase (PDXPP), EC 3.1.3.74
   H2O + Pyridoxine 5'-phosphate → Phosphate + Pyridoxine  (cytosol)
   Genes: WP_093882462.1 or WP_093882467.1

121. Pyridoxine kinase (PYDXNK), EC 2.7.1.35
   ATP + Pyridoxine → ADP + H+ + Pyridoxine 5'-phosphate  (cytosol)

Genes: WP_093882325.1, WP_093883181.1, WP_093882490.1, WP_093884488.1, WP_093883387.1, WP_093884055.1, WP_093883356.1, WP_093884621.1, WP_093882569.1, WP_093883859.1, WP_093884300.1, WP_093884771.1, WP_093882495.1, WP_093884078.1, WP_093884154.1, WP_093883548.1, WP_093883817.1, WP_093881935.1, WP_093884378.1, WP_093882477.1, WP_093881980.1, WP_093883264.1, WP_093882523.1, WP_093882624.1, WP_093882045.1, WP_093883070.1, WP_093883072.1, WP_093883366.1, WP_093881913.1, WP_093882701.1, WP_093882881.1, WP_093882428.1, WP_093882938.1, WP_093884329.1, WP_093883071.1, WP_093881889.1, WP_093882856.1, WP_093882098.1, WP_093884321.1, WP_093884064.1, WP_093884341.1, WP_093882785.1, WP_093884662.1, WP_093884388.1, WP_093884742.1, WP_093882953.1, WP_093883256.1, WP_093884661.1, WP_093883386.1, WP_093882626.1, WP_093882462.1, WP_093882467.1, WP_093882182.1, WP_093883486.1, WP_093883787.1, WP_093883788.1, WP_093884407.1, WP_093884449.1, WP_093882480.1, WP_093884916.1, WP_093883598.1, WP_093883599.1, WP_093882697.1, WP_093884339.1, WP_093884727.1, WP_093884743.1, WP_093882869.1, WP_093884167.1, WP_093883308.1, WP_093883484.1, WP_093882870.1, WP_093883302.1, WP_093884696.1, WP_093883395.1, WP_093883964.1, WP_093884818.1, WP_093884163.1, WP_093884447.1, WP_093884448.1, WP_093883448.1, WP_093883118.1, WP_093884161.1, WP_093884650.1, WP_093883286.1, WP_093881874.1, WP_093884336.1, WP_093883475.1, WP_093883858.1, WP_093884377.1, WP_093884379.1, WP_093884207.1, WP_093882524.1, WP_093884664.1, WP_093882525.1, WP_093882526.1, WP_093883718.1, WP_093883719.1, WP_093884155.1, WP_093882487.1, WP_093884327.1, WP_093884660.1